Path2Models BMID000000142653: Sulfur metabolism
Organism: Mycobacterium tuberculosis H37Rv
13 reactions and 12 genes.
The model assigns no subsystems; reactions are grouped by the KEGG pathway of their KEGG reaction, so a group may be only a fragment of its pathway. Arrows are two-way because the pipeline did not curate directions.

reaction | equation | compartment | EC | gene rule | PMID
MNXR30965_i: O3-acetyl-L-serine:hydrogen-sulfide 2-amino-2-carboxyethyltransferase | acetate + L-cysteine zwitterion <=> O-acetyl-L-serine zwitterion + hydrogen sulfide | intracellular | 2.5.1.47, 2.5.1.49, 2.5.1.65, 4.2.99.8 | RVBD_0848 or RVBD_1336 or RVBD_2334 or RVBD_3684 | -
MNXR4808_i: acetyl-CoA:L-serine O-acetyltransferase | CoA + O-acetyl-L-serine zwitterion <=> acetyl-CoA(4-) + L-serine | intracellular | 2.3.1.30 | RVBD_2335 | -
MNXR32404_i: O4-succinyl-L-homoserine:hydrogen sulfide S-(3-amino-3-carboxypropyl)transferase | O-succinyl-L-homoserinate(1-) + hydrogen sulfide <=> homocysteine zwitterion + succinate(2-) | intracellular | 2.5.1.-, 2.5.1.48, 4.2.99.9 | RVBD_0391 | -
MNXR4987_i: Taurine, 2-oxoglutarate:O2 oxidoreductase (sulfite-forming) | CO(2) + ammonioacetaldehyde + succinate(2-) + HSO(3)(-) <=> 2-oxoglutarate + taurine + dioxygen | intracellular | 1.14.11.17 | RVBD_3406 | -
MNXR56739_i: Hydrogen-sulfide:ferredoxin oxidoreductase | 8 H(+) + 3 reduced ferredoxin + HSO(3)(-) <=> 3 oxidized ferredoxin + 3 H2O + hydrogen sulfide | intracellular | 1.8.7.1 | RVBD_2391 | -
MNXR32737_i: hydrogen-sulfide:NADP+ oxidoreductase | 3 H2O + 3 NADP(+) + hydrogen sulfide <=> 3 H(+) + 3 NADPH + HSO(3)(-) | intracellular | 1.8.1.2, 1.8.2.2 | RVBD_2391 | -
MNXR4102_i: adenosine 3',5'-bisphosphate,sulfite:oxidized-thioredoxin oxidoreductase (3'-phosphoadenosine-5'-phosphosulfate -forming) | H(+) + thioredoxin disulfide + adenosine 3',5'-bisphosphate + HSO(3)(-) <=> thioredoxin + 3'-phosphoadenosine-5'-phosphosulfate | intracellular | 1.8.4.8 | RVBD_2392 | -
MNXR513_i: ATP:adenylylsulfate 3'-phosphotransferase | H(+) + 3'-phosphoadenosine-5'-phosphosulfate + ADP <=> adenosine 5'-phosphosulfate + ATP | intracellular | 2.7.1.25 | RVBD_1286 or RVBD_2131c | -
MNXR4764_i: ATP:sulfate adenylyltransferase | H(+) + ATP + sulfate <=> diphosphate(3-) + adenosine 5'-phosphosulfate | intracellular | 2.7.7.4 | RVBD_1285 or RVBD_1286 | -
MNXR966_i: 3'-Phospho-5'-adenylyl sulfate 3'-phosphohydrolase | H2O + 3'-phosphoadenosine-5'-phosphosulfate <=> adenosine 5'-phosphosulfate + phosphate | intracellular | 3.1.3.7 | RVBD_2131c or RVBD_1286 | -
MNXR4859_i: ADP:sulfate adenylyltransferase | H(+) + sulfate + ADP <=> adenosine 5'-phosphosulfate + phosphate | intracellular | 2.7.7.5 | RVBD_1285 or RVBD_1286 | -
MNXR5457_i: Adenylylsulfate sulfohydrolase | H2O + adenosine 5'-phosphosulfate <=> 2 H(+) + AMP + sulfate | intracellular | 3.6.2.1 | RVBD_1285 or RVBD_1286 | -
MNXR56720_i: hydrogen-sulfide:acceptor oxidoreductase | 3 H2O + hydrogen sulfide + an oxidized electron acceptor <=> 6 H(+) + AH2 + HSO(3)(-) | intracellular | 1.8.99.1 | RVBD_2391 | -